menaquinol-6 biosynthesis in an organism or community that the file does not name
Subsystem of filtered-Reactions.tbl (DriesClose/Validation-PaRMMoSaHN), a genome-scale metabolic model of an organism or community that the file does not name. It holds 3 reactions and 1 gene.

reaction | equation | compartment | EC | gene rule | PMID
rxn04674 | S-Adenosyl-L-methionine + Demethylphylloquinone → H+ + S-Adenosyl-homocysteine + Vitamin K1 | cytosol | 2.1.1.163 | MAHDIM_09405 | -
S-adenosylmethione:2-demthylmenaquinole methyltransferase (menaquinone 8) | S-Adenosyl-L-methionine + 2-Demethylmenaquinol 8 → H+ + S-Adenosyl-homocysteine + Menaquinol 8 | cytosol | 2.1.1.163 | MAHDIM_09405 | -
RXN-9220 | S-Adenosyl-L-methionine + 2-[(2E,6E,10E,14E,18E)-3,7,11,15,19,23-hexamethyltetracosa-2,6,10,14,18,22-hexaen-1-yl]naphthalene-1,4-diol → H+ + S-Adenosyl-homocysteine + Menaquinol6 | cytosol | 2.1.1.163 | MAHDIM_09405 | -